54571.0 (lanl/friendlyNets): Starch and sucrose metabolism
Organism: Streptomyces venezuelae
10 reactions and 18 genes.
The model file names no subsystems; reactions are grouped by the subsystem or pathway that their identifiers have in BiGG, VMH, KEGG or MetaCyc, so a group may be only a fragment of its pathway.

1. Trehalose-6-phosphate phosphohydrolase (rxn02004_c0), EC 3.1.3.12
   Trehalose 6-phosphate + H2O -> Phosphate + TRHL  (cytosol)
   Genes: WP_015035238.1

2. Maltose alpha-D-glucosylmutase (rxn01134_c0), EC 5.4.99.16
   Maltose <-> TRHL  (cytosol)
   Genes: WP_015036280.1

3. Maltodextrin glucosidase (maltotriose) (rxn05746_c0), EC 2.4.1.8, 3.2.1.20
   H2O + Amylotriose <-> D-Glucose + Maltose  (cytosol)
   Genes: WP_015032462.1 or WP_015033093.1

4. Amylomaltase (maltotetraose) (rxn08127_c0), EC 2.4.1.25, 2.4.1.8, 3.2.1.20
   Maltose + Maltotetraose <-> D-Glucose + Maltopentaose  (cytosol)
   Genes: WP_015033640.1

5. Maltose:phosphate 1-beta-D-glucosyltransferase (rxn01132_c0), EC 2.4.1.8
   Phosphate + Maltose <-> beta-D-Glucose 1-phosphate + D-Glucose  (cytosol)
   Genes: WP_041662881.1

6. Amylomaltase (maltopentaose) (rxn08128_c0), EC 2.4.1.25, 2.4.1.8, 3.2.1.20
   Maltose + Maltopentaose <-> Maltohexaose + D-Glucose  (cytosol)
   Genes: WP_015033640.1

7. Amylomaltase (maltotriose) (rxn08126_c0), EC 2.4.1.25, 2.4.1.8, 3.2.1.20
   Amylotriose + Maltose <-> D-Glucose + Maltotetraose  (cytosol)
   Genes: WP_015033640.1

8. maltose glucohydrolase (rxn00022_c0), EC 3.2.1.20
   Maltose + H2O -> 2 D-Glucose  (cytosol)
   Genes: WP_041663303.1 or WP_015033096.1 or WP_015032462.1 or WP_015033093.1

9. CTP:alpha-D-glucose-1-phosphate cytidylyltransferase (rxn00702_c0), EC 2.7.7.33
   CTP + Glucose-1-phosphate -> CDP-glucose + PPi  (cytosol)
   Genes: WP_015038369.1

10. cellobiose glucohydrolase (rxn00222_c0), EC 3.2.1.21, 3.2.1.74
   CELB + H2O -> 2 D-Glucose  (cytosol)
   Genes: WP_015033417.1 or WP_015031839.1 or WP_015037771.1 or WP_015037915.1 or WP_015038351.1 or WP_071891116.1 or WP_015031779.1 or WP_015037813.1 or WP_015038206.1